Arginine and proline metabolism in an organism or community that the file does not name
Subsystem of NL_bin_26_pep (JianfengLiu1/Biohydrogen_GEMs_iMeta), a genome-scale metabolic model of an organism or community that the file does not name. It holds 14 reactions and 10 genes.
The model file names no subsystems; reactions are grouped by the subsystem or pathway that their identifiers have in BiGG, VMH, KEGG or MetaCyc, so a group may be only a fragment of its pathway.

reaction | equation | compartment | EC | gene rule | PMID
ABTA: 4-aminobutyrate transaminase | 4-Aminobutanoate + 2-Oxoglutarate -> L-Glutamate + Succinic semialdehyde | cytosol | 2.6.1.19 | NL_bin_26_GM000658 | -
ACOTA: Acetylornithine transaminase | N2-Acetyl-L-ornithine + 2-Oxoglutarate <-> N-Acetyl-L-glutamate 5-semialdehyde + L-Glutamate | cytosol | 2.6.1.11 | NL_bin_26_GM000658 | -
AGPR: N-acetyl-g-glutamyl-phosphate reductase | N-Acetyl-L-glutamate 5-semialdehyde + NADP+ + Phosphate <-> N-Acetyl-L-glutamyl 5-phosphate + H+ + NADPH | cytosol | 1.2.1.38 | - | -
ORNTA: Ornithine transaminase | 2-Oxoglutarate + Ornithine <-> L-Glutamate 5-semialdehyde + L-Glutamate | cytosol | 2.6.1.13 | NL_bin_26_GM000658 or NL_bin_26_GM001641 | -
G5SADs: L-glutamate 5-semialdehyde dehydratase (spontaneous) | L-Glutamate 5-semialdehyde -> 1-Pyrroline-5-carboxylate + H2O + H+ | cytosol | - | none (spontaneous) | -
P5CD: 1-pyrroline-5-carboxylate dehydrogenase | 1-Pyrroline-5-carboxylate + 2 H2O + NAD+ -> L-Glutamate + H+ + NADH | cytosol | 1.2.1.88, 1.5.1.12 | NL_bin_26_GM000804 | -
SSALx: Succinate-semialdehyde dehydrogenase (NAD) | H2O + NAD+ + Succinic semialdehyde -> 2 H+ + NADH + Succinate | cytosol | 1.2.1.16, 1.2.1.24 | - | -
ACGK: Acetylglutamate kinase | N-Acetyl-L-glutamate + ATP -> N-Acetyl-L-glutamyl 5-phosphate + ADP | cytosol | 2.7.2.8 | NL_bin_26_GM000309 | -
AMPTASEPG: Aminopeptidase (pro-gly) | H2O + L-Prolinylglycine -> Glycine + L-Proline | cytosol | - | NL_bin_26_GM001508 | -
PRO1x: Proline oxidase  L proline  NAD | NAD+ + L-Proline -> 1-Pyrroline-5-carboxylate + 2 H+ + NADH | cytosol | 1.5.1.2, 1.5.99.8 | NL_bin_26_GM001627 | -
ARGDC: Arginine decarboxylase | L-Arginine + H+ -> Agmatine + CO2 | cytosol | 4.1.1.19 | NL_bin_26_GM000443 | -
AGMT: Agmatinase | Agmatine + H2O -> Putrescine + Urea | cytosol | 3.5.3.11 | NL_bin_26_GM000708 | -
CBPS: Carbamoyl-phosphate synthase (glutamine-hydrolysing) | 2 ATP + L-Glutamine + H2O + Bicarbonate -> 2 ADP + Carbamoyl phosphate + L-Glutamate + 2 H+ + Phosphate | cytosol | 6.3.5.5 | NL_bin_26_GM001642 | -
OCBT: Ornithine carbamoyltransferase | Carbamoyl phosphate + Ornithine <-> L-Citrulline + H+ + Phosphate | cytosol | 2.1.3.3 | NL_bin_26_GM001644 | -